376_genome (pavan-kumar-s/community_modelling): L-lysine degradation X
Organism: an organism or community that the file does not name
3 reactions and 1 gene.

reaction | equation | compartment | EC | gene rule | PMID
3-aminopropanal:NAD+ oxidoreductase | 2 H+ + NADH + beta-Alanine <-> H2O + NAD + 3-Aminopropanal | cytosol | 1.2.1.3, 1.1.1.70 | - | -
5-Aminopentanoate:2-oxoglutarate aminotransferase | 2-Oxoglutarate + 5-Aminopentanoate <-> L-Glutamate + 5-Oxopentanoate | cytosol | 2.6.1.48 | NODE_1_1345627_1344518 | -
4-aminobutanal:NAD+ 1-oxidoreductase | H2O + NAD + 4-Aminobutanal -> 2 H+ + NADH + GABA | cytosol | 1.2.1.3, 1.1.1.70 | - | -